One subsystem of 2702.166 (emmamglass/bacterialvaginosis_interactions), a genome-scale metabolic model of Gardnerella vaginalis: 3 reactions and 2 genes.
The model file names no subsystems; reactions are grouped by the subsystem or pathway that their identifiers have in BiGG, VMH, KEGG or MetaCyc, so a group may be only a fragment of its pathway.
The model names genes by KEGG entries, such as gvg:HMPREF0421_20336. These are probably homologs, not this organism's own genes.

reaction | equation | compartment | EC | gene rule | PMID
PYRIDOXINE-4-DEHYDROGENASE-RXN | Pyridoxol + NADP ⇌ Pyridoxal + NADPH + H+ | cytosol | 1.1.1.65 | gvg:HMPREF0421_20336 | -
ATP:pyridoxal 5'-phosphotransferase | ATP + Pyridoxal ⇌ Pyridoxal phosphate + ADP + H+ | cytosol | 2.7.1.35 | - | -
O-Phospho-4-hydroxy-L-threonine phospho-lyase (adding water) | 4-(Phosphonooxy)-threonine + H2O → 4-Hydroxy-L-threonine + Phosphate | cytosol | 4.2.3.1 | gvh:HMPREF9231_0704 | -

Genes: gvg:HMPREF0421_20336, gvh:HMPREF9231_0704

Subsystem: Vitamin B6 metabolism